Transport AP in an organism or community that the file does not name
Subsystem of iPfal17 (maureencarey/paradigm), a genome-scale metabolic model of an organism or community that the file does not name. It holds 51 reactions and 4 genes.

1. DPCOAtap
   Dephospho_CoA [apicoplast] <=> Dephospho_CoA [cytoplasm]

2. NADPtap
   NADP+ [apicoplast] <=> NADP+ [cytoplasm]

3. NADtap
   NAD+ [apicoplast] <=> NAD+ [cytoplasm]

4. NH4tap
   Ammonium [apicoplast] <=> Ammonium [cytoplasm]

5. O2tap
   O2 [apicoplast] <=> O2 [cytoplasm]

6. PA120tap
   1 2 didodecanoyl sn glycerol 3 phosphate [apicoplast] <=> 1 2 didodecanoyl sn glycerol 3 phosphate [cytoplasm]

7. PA140tap
   1 2 ditetradecanoyl sn glycerol 3 phosphate [apicoplast] <=> 1 2 ditetradecanoyl sn glycerol 3 phosphate [cytoplasm]

8. PA141tap
   1 2 ditetradec 7 enoyl sn glycerol 3 phosphate [apicoplast] <=> 1 2 ditetradec 7 enoyl sn glycerol 3 phosphate [cytoplasm]

9. PA160tap
   1 2 dihexadecanoyl sn glycerol 3 phosphate [apicoplast] <=> 1 2 dihexadecanoyl sn glycerol 3 phosphate [cytoplasm]

10. PA161tap
   1 2 dihexadec 9 enoyl sn glycerol 3 phosphate [apicoplast] <=> 1 2 dihexadec 9 enoyl sn glycerol 3 phosphate [cytoplasm]

11. PA180tap
   1 2 dioctadecanoyl sn glycerol 3 phosphate [apicoplast] <=> 1 2 dioctadecanoyl sn glycerol 3 phosphate [cytoplasm]

12. PA181tap
   1 2 dioctadec 11 enoyl sn glycerol 3 phosphate [apicoplast] <=> 1 2 dioctadec 11 enoyl sn glycerol 3 phosphate [cytoplasm]

13. PHEMEtap
   Protoheme [apicoplast] <=> Protoheme [cytoplasm]

14. PItap
   Phosphate [apicoplast] <=> Phosphate [cytoplasm]

15. PMTCOAtap
   Palmitoyl CoA n C160CoA [apicoplast] <=> Palmitoyl CoA n C160CoA [cytoplasm]

16. PPItap
   Diphosphate [apicoplast] <=> Diphosphate [cytoplasm]

17. PPP9tap
   Protoporphyrin [apicoplast] <=> Protoporphyrin [cytoplasm]

18. PPPG9tap
   Protoporphyrinogen_IX [apicoplast] <=> Protoporphyrinogen_IX [cytoplasm]

19. ACCOAtap
   Acetyl_CoA [apicoplast] <=> Acetyl_CoA [cytoplasm]

20. ADPtap
   ADP [apicoplast] <=> ADP [cytoplasm]

21. ATPtap
   ATP [apicoplast] <=> ATP [cytoplasm]

22. CMPtap
   CMP [apicoplast] <=> CMP [cytoplasm]

23. CO2tap
   CO2 [apicoplast] <=> CO2 [cytoplasm]

24. COA10tap
   Decanoyl CoA n C100CoA [apicoplast] <=> Decanoyl CoA n C100CoA [cytoplasm]

25. COA1tap
   Octanoyl CoA n C80CoA [apicoplast] <=> Octanoyl CoA n C80CoA [cytoplasm]

26. COA2tap
   Hexanoyl CoA n C60CoA [apicoplast] <=> Hexanoyl CoA n C60CoA [cytoplasm]

27. COA3tap
   5 Amino 4 oxopentanoate [apicoplast] <=> 5 Amino 4 oxopentanoate [cytoplasm]

28. COA4tap
   Octadecenoyl CoA n C181CoA [apicoplast] <=> Octadecenoyl CoA n C181CoA [cytoplasm]

29. COA5tap
   Stearoyl CoA n C180CoA [apicoplast] <=> Stearoyl CoA n C180CoA [cytoplasm]

30. COA6tap
   Hexadecenoyl CoA n C161CoA [apicoplast] <=> Hexadecenoyl CoA n C161CoA [cytoplasm]

31. COA7tap
   Tetradecenoyl CoA n C141CoA [apicoplast] <=> Tetradecenoyl CoA n C141CoA [cytoplasm]

32. COA8tap
   Tetradecanoyl CoA n C140CoA [apicoplast] <=> Tetradecanoyl CoA n C140CoA [cytoplasm]

33. COA9tap
   Dodecanoyl CoA n C120CoA [apicoplast] <=> Dodecanoyl CoA n C120CoA [cytoplasm]

34. COAtap
   Coenzyme_A [apicoplast] <=> Coenzyme_A [cytoplasm]

35. CPPPG3tap
   Coproporphyrinogen_III [apicoplast] <=> Coproporphyrinogen_III [cytoplasm]

36. CTPtap
   CTP [apicoplast] <=> CTP [cytoplasm]

37. DHAPtap
   Dihydroxyacetone_phosphate [cytoplasm] + Phosphate [apicoplast] => Dihydroxyacetone_phosphate [apicoplast] + Phosphate [cytoplasm]
   Genes: PFE0410w

38. DMPPtap
   Dimethylallyl_diphosphate [apicoplast] <=> Dimethylallyl_diphosphate [cytoplasm]

39. FE2tap
   Fe2 [apicoplast] <=> Fe2 [cytoplasm]

40. H2Otap
   H2O [apicoplast] <=> H2O [cytoplasm]

41. HCO3tap
   Bicarbonate [apicoplast] <=> Bicarbonate [cytoplasm]

42. HMBILtap
   Hydroxymethylbilane [apicoplast] <=> Hydroxymethylbilane [cytoplasm]

43. Htap
   H [apicoplast] <=> H [cytoplasm]

44. IPDPtap
   Isopentenyl_diphosphate [apicoplast] <=> Isopentenyl_diphosphate [cytoplasm]

45. NADHtap
   Nicotinamide adenine dinucleotide reduced [apicoplast] <=> Nicotinamide adenine dinucleotide reduced [cytoplasm]

46. NADPHtap
   Nicotinamide adenine dinucleotide phosphate reduced [apicoplast] <=> Nicotinamide adenine dinucleotide phosphate reduced [cytoplasm]

47. PEPPItap
   Phosphoenolpyruvate [cytoplasm] + Phosphate [apicoplast] => Phosphoenolpyruvate [apicoplast] + Phosphate [cytoplasm]
   Genes: PFE1510c

48. DXYL5Ptap
   1 deoxy D xylulose 5 phosphate [apicoplast] <=> 1 deoxy D xylulose 5 phosphate [cytoplasm]

49. AMPtap
   AMP [apicoplast] <=> AMP [cytoplasm]

50. HXAtap
   Hexanoate n C60 [cytoplasm] <=> Hexanoate n C60 [apicoplast]

51. MLTHFtap
   mlthf [apicoplast] <=> 5 10 Methylenetetrahydrofolate [cytoplasm]
   Genes: (MAL8P1_13) or (PF11_0172)

Genes: PFE0410w, PFE1510c, MAL8P1_13, PF11_0172